# Pinene, camphor and geraniol degradation - Delftia sp. HK171
KEGG pathway dhk00907
Organism: Delftia sp. HK171 (Prokaryotes > Bacteria > Betaproteobacteria > Delftia)
Projected from a reference pathway through KEGG orthologs, so not all of it need apply to this organism.
Class: Metabolism > Metabolism of terpenoids and polyketides

Reactions:
* 3-Hydroxy-3-(4-methylpent-3-en-1-yl)glutaryl-CoA => 7-Methyl-3-oxo-6-octenoyl-CoA. 3-Hydroxy-3-(4-methylpent-3-en-1-yl)glutaryl-CoA <=> 7-Methyl-3-oxo-6-octenoyl-CoA + Acetate (R08090, EC 4.1.3.4). Catalysed by hydroxymethylglutaryl-CoA lyase: BO996_13280, BO996_13665, BO996_14505, BO996_28000.
* 7-Methyl-3-oxo-6-octenoyl-CoA => 5-Methylhex-4-enoyl-CoA. 7-Methyl-3-oxo-6-octenoyl-CoA + CoA <=> 5-Methylhex-4-enoyl-CoA + Acetyl-CoA (R08091, EC 2.3.1.16). Catalysed by acetyl-CoA acyltransferase: BO996_03555, BO996_06830, BO996_07100, BO996_15210, BO996_21985.
* (2E)-5-Methylhexa-2,4-dienoyl-CoA => 3-Hydroxy-5-methylhex-4-enoyl-CoA. (2E)-5-Methylhexa-2,4-dienoyl-CoA + H2O <=> 3-Hydroxy-5-methylhex-4-enoyl-CoA (R08093, EC 4.2.1.17). Catalysed by enoyl-CoA hydratase: BO996_07690.
* 5-Methyl-3-oxo-4-hexenoyl-CoA => 3-Methylcrotonyl-CoA. 5-Methyl-3-oxo-4-hexenoyl-CoA + CoA <=> 3-Methylcrotonyl-CoA + Acetyl-CoA (R08095, EC 2.3.1.16). Catalysed by acetyl-CoA acyltransferase: BO996_03555, BO996_06830, BO996_07100, BO996_15210, BO996_21985.
* cis-2-Methyl-5-isopropylhexa-2,5-dienoyl-CoA => 3-Hydroxy-2,6-dimethyl-5-methylene-heptanoyl-CoA. cis-2-Methyl-5-isopropylhexa-2,5-dienoyl-CoA + H2O <=> 3-Hydroxy-2,6-dimethyl-5-methylene-heptanoyl-CoA (R06411, EC 4.2.1.17). Catalysed by enoyl-CoA hydratase: BO996_07690.
* trans-2-Methyl-5-isopropylhexa-2,5-dienoyl-CoA => 3-Hydroxy-2,6-dimethyl-5-methylene-heptanoyl-CoA. trans-2-Methyl-5-isopropylhexa-2,5-dienoyl-CoA + H2O <=> 3-Hydroxy-2,6-dimethyl-5-methylene-heptanoyl-CoA (R06412, EC 4.2.1.17). Catalysed by enoyl-CoA hydratase: BO996_07690.
